Pathway: Caprolactam degradation - Actinobacillus pleuropneumoniae AP76 (serotype 7)
KEGG pathway apa00930
Organism: Actinobacillus pleuropneumoniae AP76 (serotype 7) (Prokaryotes > Bacteria > other Gammaproteobacteria > Actinobacillus)
The steps and any description are KEGG's general ones. This genome's genes are matched to them by orthology.
Class: Metabolism > Xenobiotics biodegradation and metabolism

Reactions:
* epsilon-Caprolactone => 6-Hydroxyhexanoic acid. epsilon-Caprolactone + H2O <=> 6-Hydroxyhexanoic acid (R03751, EC 3.1.1.17). Catalysed by gluconolactonase: APP7_1627.
* 5-Carboxy-2-pentenoyl-CoA => (3S)-3-Hydroxyadipyl-CoA. 5-Carboxy-2-pentenoyl-CoA + H2O <=> (3S)-3-Hydroxyadipyl-CoA (R06942, EC 4.2.1.17). Catalysed by 3-hydroxyacyl-CoA dehydrogenase / enoyl-CoA hydratase / 3-hydroxybutyryl-CoA epimerase: fadJ (APP7_0947).
* (3S)-3-Hydroxyadipyl-CoA => 3-Oxoadipyl-CoA. (3S)-3-Hydroxyadipyl-CoA + NAD+ <=> 3-Oxoadipyl-CoA + NADH + H+ (R06941, EC 1.1.1.35). Catalysed by 3-hydroxyacyl-CoA dehydrogenase / enoyl-CoA hydratase / 3-hydroxybutyryl-CoA epimerase: fadJ.
